glycerol degradation to butanol in Alistipes putredinis DSM 17216
Subsystem of Generated by homology with MetaCyc database (JunGeng/Microbiota-D3), a genome-scale metabolic model of Alistipes putredinis DSM 17216. It holds 6 reactions and 6 genes.

1. glyceraldehyde-3-phosphate dehydrogenase;NAD-dependent glyceraldehyde-3-phosphate dehydrogenase;NAD+-dependent glyceraldehyde-3-phosphate dehydrogenase;glyceraldehyde 3-phosphate dehydrogenase (GAPOXNPHOSPHN-RXN), EC 1.2.1.12
   D-glyceraldehyde 3-phosphate + NAD+ + phosphate <=> 3-phospho-D-glyceroyl-phosphate + NADH + H+  (system)
   Genes: gap [WP_022459792.1]

2. phosphoglycerate kinase;3-phosphoglycerate kinase (PHOSGLYPHOS-RXN), EC 2.7.2.3
   ATP + 3-phospho-D-glycerate <=> ADP + 3-phospho-D-glyceroyl-phosphate  (system)
   Genes: ALIPUT_RS02815 [WP_004328145.1]

3. 2,3-bisphosphoglycerate-independent phosphoglycerate mutase;2,3-bisphosphoglycerate-dependent phosphoglycerate mutase;cofactor-independent phosphoglycerate mutase (3PGAREARR-RXN), EC 5.4.2.12
   2-phospho-D-glycerate <=> 3-phospho-D-glycerate  (system)
   Genes: gpmI [WP_040293341.1]

4. enolase;phosphoglycerate enolase;phosphopyruvate hydratase (2PGADEHYDRAT-RXN), EC 4.2.1.11
   2-phospho-D-glycerate <=> phosphoenolpyruvate + H2O  (system)
   Genes: eno [WP_022460427.1]

5. pyruvate kinase (PEPDEPHOS-RXN), EC 2.7.1.40
   ADP + phosphoenolpyruvate + H+ => ATP + pyruvate  (system)
   Genes: pyk [WP_004328938.1]

6. triose phosphate isomerase;D-glyceraldehyde-3-phosphate aldose-ketose-isomerase;triosephosphate isomerase;triose-phosphate isomerase (TRIOSEPISOMERIZATION-RXN), EC 5.3.1.1
   D-glyceraldehyde 3-phosphate <=> glycerone phosphate  (system)
   Genes: tpiA [WP_040293727.1]